Cysteine and methionine metabolism in Lactobacillus iners
Subsystem of Lactobacillus iners UPII 143-D (Tjmoutinho/Lactobacillus), a genome-scale metabolic model of Lactobacillus iners. It holds 5 reactions and 5 genes.
The model file names no subsystems; reactions are grouped by the subsystem or pathway that their identifiers have in BiGG, VMH, KEGG or MetaCyc, so a group may be only a fragment of its pathway.

reaction | equation | compartment | EC | gene rule | PMID
Methylthioadenosine methylthioribohydrolase | H2O + 5-Methylthioadenosine ⇌ Adenine + 5-Methylthio-D-ribose | cytosol | 3.2.2.16, 3.2.2.9 | 928327_._3_._peg_._542 and 928327_._3_._peg_._542 | -
S-Adenosyl-L-homocysteine homocysteinylribohydrolase | H2O + S-Adenosyl-homocysteine ⇌ Adenine + S-Ribosylhomocysteine | cytosol | 3.2.2.9 | 928327_._3_._peg_._542 and 928327_._3_._peg_._542 | -
ATP:L-methionine S-adenosyltransferase | H2O + ATP + L-Methionine → Phosphate + PPi + S-Adenosyl-L-methionine + H+ | cytosol | 2.5.1.6 | 928327_._3_._peg_._384 | -
3-Mercaptolactate:NAD+ oxidoreductase | NAD + 3-Mercaptolactate ⇌ NADH + H+ + Mercaptopyruvate | cytosol | 1.1.1.27 | 928327_._3_._peg_._1129 or 928327_._3_._peg_._141 | -
S-Adenosyl-L-homocysteine hydrolase | H2O + S-Adenosyl-homocysteine ⇌ Homocysteine + Adenosine | cytosol | 3.3.1.1 | 928327_._3_._peg_._278 | -

Genes: 928327_._3_._peg_._542, 928327_._3_._peg_._384, 928327_._3_._peg_._1129, 928327_._3_._peg_._141, 928327_._3_._peg_._278